One subsystem of AGORA2 Escherichia coli EC4196, a genome-scale metabolic model of Escherichia coli EC4196, version 2.01: 6 reactions and 10 genes.

1. GTP:alpha-D-glucose-1-phosphate guanylyltransferase
   D-Glucose 1-phosphate + GTP + H+ => GDP-glucose + Diphosphate  (cytosol)
   Genes: WP_000011613.1 or ECEC4196_RS12165

2. CDP-3,6-dideoxy-D-glucose 2-epimerase
   CDP-3,6-dideoxy-D-glucose <=> CDP-3,6-dideoxy-D-mannose  (cytosol)
   Genes: ECEC4196_RS03480

3. ADP:glucose-1-phosphate adenylyltransferase
   ADP + D-Glucose 1-phosphate + H+ <=> ADP alpha-D-glucoside(2-) + phosphate  (cytosol)
   Genes: WP_001090366.1

4. Glucose-1-Phosphate Thymidylyltransferase, EC 2.7.7.24
   dTTP + D-Glucose 1-phosphate + H+ => dTDP-glucose(2-) + Diphosphate  (cytosol)
   Genes: ECEC4196_RS03465 or WP_000676061.1

5. DTDPglucose 4, 6-Dehydratase, EC 4.2.1.46
   dTDP-glucose(2-) => dTDP-4-dehydro-6-deoxy-alpha-D-glucose(2-) + H2O  (cytosol)
   Genes: WP_001226597.1 or ECEC4196_RS03470

6. ATP:D-ribose-5-phosphate 1-phosphotransferase
   ATP + alpha-D-Ribose 5-phosphate <=> ADP + H+ + D-Ribose 1,5-bisphosphate  (cytosol)
   Genes: ECEC4196_RS18065 or WP_000068079.1

Genes: WP_000011613.1, ECEC4196_RS12165, ECEC4196_RS03480, WP_001090366.1, ECEC4196_RS03465, WP_000676061.1, ECEC4196_RS18065, WP_000068079.1, WP_001226597.1, ECEC4196_RS03470

Subsystem: Nucleotide sugar metabolism